Path2Models BMID000000140563: Glycolysis / Gluconeogenesis
Organism: Kineococcus radiotolerans (strain ATCC BAA-149 / DSM 14245 / SRS30216)
42 reactions and 92 genes.
The model assigns no subsystems; reactions are grouped by the KEGG pathway of their KEGG reaction, so a group may be only a fragment of its pathway. Arrows are two-way because the pipeline did not curate directions.

- D-fructofuranose 1,6-bisphosphate(4-) <=> D-glyceraldehyde 3-phosphate + glycerone phosphate in the intracellular. D-fructose-1,6-bisphosphate D-glyceraldehyde-3-phosphate-lyase (glycerone-phosphate-forming) (EC 4.1.2.13), encoded by Krad_2157 or Krad_4124 or MetaCyc_GI4N_67_MONOMER or MetaCyc_GI4N_2647_MONOMER. KEGG R01068, R01070.
- H(+) + NADH(2-) + 3-phosphonato-D-glyceroyl phosphate(4-) <=> D-glyceraldehyde 3-phosphate + NAD(+) + phosphate in the intracellular. D-glyceraldehyde-3-phosphate:NAD+ oxidoreductase (phosphorylating) (EC 1.2.1.12, 1.2.1.13, 1.2.1.59), encoded by Krad_2931 or MetaCyc_GI4N_3869_MONOMER. KEGG R01061.
- glycerone phosphate <=> D-glyceraldehyde 3-phosphate in the intracellular. D-glyceraldehyde-3-phosphate aldose-ketose-isomerase (EC 5.3.1.1), encoded by Krad_1917 or Krad_2929 or MetaCyc_GI4N_307_MONOMER or MetaCyc_GI4N_3871_MONOMER. KEGG R01015.
- H(+) + 3-phosphonato-D-glyceroyl phosphate(4-) + NADPH <=> NADP(+) + D-glyceraldehyde 3-phosphate + phosphate in the intracellular. D-glyceraldehyde-3-phosphate:NADP+ oxidoreductase (phosphorylating) (EC 1.2.1.13, 1.2.1.59), encoded by Krad_2931. KEGG R01063.
- H2O + NADP(+) + acetaldehyde <=> 2 H(+) + acetate + NADPH in the intracellular. Acetaldehyde:NADP+ oxidoreductase (EC 1.2.1.3, 1.2.1.4, 1.2.1.5), encoded by Krad_3272. KEGG R00711.
- H2O + acetaldehyde + NAD(+) <=> 2 H(+) + NADH(2-) + acetate in the intracellular. Acetaldehyde:NAD+ oxidoreductase (EC 1.17.1.4, 1.2.1.18, 1.2.1.19, 1.2.1.21, 1.2.1.22, 1.2.1.24, 1.2.1.28, 1.2.1.3, 1.2.1.31, 1.2.1.32, 1.2.1.36, 1.2.1.39, 1.2.1.41, 1.2.1.46, 1.2.1.47, 1.2.1.48, 1.2.1.5, 1.2.1.69, 1.2.1.8, 1.5.1.12), encoded by Krad_3272 or MetaCyc_GI4N_590_MONOMER or MetaCyc_GI4N_800_MONOMER or MetaCyc_GI4N_1394_MONOMER or MetaCyc_GI4N_2846_MONOMER or MetaCyc_GI4N_3519_MONOMER. KEGG R00710.
- diphosphate(3-) + AMP + acetyl-CoA(4-) <=> CoA + acetate + ATP in the intracellular. Acetate:CoA ligase (AMP-forming) (EC 6.2.1.1), encoded by Krad_0415 or Krad_3488 or MetaCyc_GI4N_1831_MONOMER or MetaCyc_GI4N_3298_MONOMER. KEGG R00235.
- CoA + acetate + ATP <=> acetyl-CoA(4-) + ADP + phosphate in the intracellular. Acetate:CoA ligase (ADP-forming) (EC 6.2.1.13), encoded by Krad_0415 or Krad_3488. KEGG R00229.
- dihydrolipoylprotein + acetyl-CoA(4-) <=> CoA + [Dihydrolipoyllysine-residue acetyltransferase] S-acetyldihydrolipoyllysine in the intracellular. acetyl-CoA:enzyme N6-(dihydrolipoyl)lysine S-acetyltransferase (EC 2.3.1.12), encoded by Krad_4286 or Krad_3278 or Krad_3340 or Krad_3918 or Krad_4083 or Krad_4287 or Krad_4288. KEGG R02569.
- H(+) + [Dihydrolipoyllysine-residue acetyltransferase] S-acetyldihydrolipoyllysine + Thiamine diphosphate <=> 2-Hydroxyethyl-ThPP + Enzyme N6-(lipoyl)lysine in the intracellular. R03270 (EC 1.2.4.1), encoded by Krad_3340 or Krad_4287 or Krad_4288 or Krad_3278 or Krad_3918 or Krad_4083 or Krad_4286. KEGG R03270.
- H(+) + H(+) + pyruvate + Thiamine diphosphate <=> CO(2) + 2-Hydroxyethyl-ThPP in the intracellular. pyruvate:thiamin diphosphate acetaldehydetransferase (decarboxylating) (EC 1.2.4.1, 2.2.1.6, 4.1.1.1), encoded by Krad_3340 or Krad_4287 or Krad_4288 or Krad_1335 or Krad_1336 or Krad_3278 or Krad_3918 or Krad_4083 or Krad_4286 or MetaCyc_GI4N_3449_MONOMER or MetaCyc_GI4N_2482_MONOMER. KEGG R00014.
- H(+) + oxaloacetate + GTP <=> CO(2) + GDP(2-) + phosphoenolpyruvate in the intracellular. GTP:oxaloacetate carboxy-lyase (adding GTP;phosphoenolpyruvate-forming) (EC 4.1.1.32), encoded by Krad_3537 or Krad_3372 or MetaCyc_GI4N_3247_MONOMER. KEGG R00431.
- H(+) + CO(2) + phosphoenolpyruvate + IDP <=> ITP(3-) + oxaloacetate in the intracellular. ITP:oxaloacetate carboxy-lyase (adding ITP; phosphoenolpyruvate-forming) (EC 4.1.1.32, 4.1.1.49), encoded by Krad_3537 or Krad_3372. KEGG R00726.
- CO(2) + ADP + phosphoenolpyruvate <=> ATP + oxaloacetate in the intracellular. ATP:oxaloacetate carboxy-lyase (transphosphorylating;phosphoenolpyruvate-forming) (EC 4.1.1.49), encoded by Krad_3372 or Krad_3537. KEGG R00341.
- H(+) + CO(2) + reduced ferredoxin + acetyl-CoA(4-) <=> CoA + oxidized ferredoxin + pyruvate in the intracellular. pyruvate:ferredoxin 2-oxidoreductase (CoA-acetylating) (EC 1.2.7.-, 1.2.7.1), encoded by Krad_3278 or Krad_3340 or Krad_3918 or Krad_4083 or Krad_4286 or Krad_4287 or Krad_4288. KEGG R01196.
- pyruvate + ATP <=> H(+) + ADP + phosphoenolpyruvate in the intracellular. ATP:pyruvate 2-O-phosphotransferase (EC 2.7.1.40), encoded by Krad_2959 or Krad_3490 or Krad_2434 or MetaCyc_GI4N_3840_MONOMER. KEGG R00200.
- H2O + phosphoenolpyruvate <=> 2-phospho-D-glycerate in the intracellular. 2-phospho-D-glycerate hydro-lyase (phosphoenolpyruvate-forming) (EC 4.2.1.11), encoded by Krad_1073 or MetaCyc_GI4N_1159_MONOMER. KEGG R00658.
- 3-phospho-D-glycerate <=> 2-phospho-D-glycerate in the intracellular. 2-Phospho-D-glycerate 2,3-phosphomutase (EC 5.4.2.1, 5.4.2.4), encoded by Krad_0891 or Krad_0987 or Krad_1028 or Krad_3334 or Krad_3374 or MetaCyc_GI4N_391_MONOMER or MetaCyc_GI4N_1205_MONOMER or MetaCyc_GI4N_1246_MONOMER or MetaCyc_GI4N_1612_MONOMER or MetaCyc_GI4N_3083_MONOMER or MetaCyc_GI4N_3338_MONOMER or MetaCyc_GI4N_3413_MONOMER or MetaCyc_GI4N_3456_MONOMER or MetaCyc_GI4N_4159_MONOMER or MetaCyc_GI4N_1343_MONOMER. KEGG R01518.
- H(+) + NADH(2-) + pyruvate <=> (S)-lactate + NAD(+) in the intracellular. (S)-Lactate:NAD+ oxidoreductase (EC 1.1.1.27), encoded by Krad_1384. KEGG R00703.
- H(+) + NADH(2-) + acetaldehyde <=> ethanol + NAD(+) in the intracellular. ethanol:NAD+ oxidoreductase (EC 1.1.1.1, 1.1.1.6, 1.1.1.71, 1.1.1.78), encoded by Krad_2224 or Krad_2470 or Krad_2496 or Krad_4297. KEGG R00754.
- H(+) + NADPH + acetaldehyde <=> ethanol + NADP(+) in the intracellular. Ethanol:NADP+ oxidoreductase (EC 1.1.1.1, 1.1.1.184, 1.1.1.191, 1.1.1.2, 1.1.1.21, 1.1.1.215, 1.1.1.263, 1.1.1.265, 1.1.1.283, 1.1.1.71, 1.1.1.72, 1.1.1.79, 1.1.1.91), encoded by Krad_2224 or Krad_2470 or Krad_2496 or Krad_4297. KEGG R00746.
- 2 H(+) + 2 ferrocytochrome c + acetaldehyde <=> 2 ferricytochrome c + ethanol in the intracellular. ethanol:cytochrome c oxidoreductase (EC 1.1.2.8), encoded by Krad_2224 or Krad_2470 or Krad_2496 or Krad_4297. KEGG R05198.
- 2 H(+) + 2 a reduced cytochrome cL + acetaldehyde <=> ethanol + 2 Cytochrome cL in the intracellular. ethanol:cytochrome c oxidoreductase (EC 1.1.2.7), encoded by Krad_2224 or Krad_2470 or Krad_2496 or Krad_4297. KEGG R09127.
- H(+) + NADH(2-) + Enzyme N6-(lipoyl)lysine <=> dihydrolipoylprotein + NAD(+) in the intracellular. enzyme N6-(dihydrolipoyl)lysine:NAD+ oxidoreductase (EC 1.8.1.4), encoded by Krad_3278 or Krad_3918 or Krad_4083 or Krad_1228 or Krad_3279 or Krad_3340 or Krad_4286 or Krad_4287 or Krad_4288. KEGG R07618.
- H(+) + D-fructofuranose 1,6-bisphosphate(4-) + ADP <=> ATP + beta-D-fructofuranose 6-phosphate(2-) in the intracellular. ATP:D-fructose-6-phosphate 1-phosphotransferase (EC 2.7.1.11), encoded by Krad_3234 or Krad_4274 or Krad_1119 or Krad_2483 or MetaCyc_GI4N_2496_MONOMER or MetaCyc_GI4N_3557_MONOMER. KEGG R00756, R04779.
- H2O + D-fructofuranose 1,6-bisphosphate(4-) <=> beta-D-fructofuranose 6-phosphate(2-) + phosphate in the intracellular. D-Fructose-1,6-bisphosphate 1-phosphohydrolase (EC 3.1.3.11), encoded by Krad_1119 or Krad_2483 or Krad_3234 or Krad_4274 or MetaCyc_GI4N_1112_MONOMER or MetaCyc_GI4N_4317_MONOMER. KEGG R00762, R04780.
- beta-D-fructofuranose 6-phosphate(2-) <=> alpha-D-glucose 6-phosphate(2-) in the intracellular. alpha-D-Glucose 6-phosphate ketol-isomerase (EC 5.3.1.9), encoded by Krad_1463 or MetaCyc_GI4N_762_MONOMER. KEGG R02740.
- alpha-D-glucose 6-phosphate(2-) <=> alpha-D-glucose 1-phosphate(2-) in the intracellular. alpha-D-Glucose 1-phosphate 1,6-phosphomutase (EC 5.4.2.10, 5.4.2.2, 5.4.2.5, 5.4.2.6, 5.4.2.8), encoded by Krad_0143 or MetaCyc_GI4N_2104_MONOMER or MetaCyc_GI4N_2849_MONOMER. KEGG R00959.
- alpha-D-glucose 6-phosphate(2-) <=> beta-D-glucose 6-phosphate(2-) in the intracellular. alpha-D-Glucose 6-phosphate ketol-isomerase (EC 5.1.3.15, 5.3.1.9), encoded by Krad_1463. KEGG R02739.
- beta-D-fructofuranose 6-phosphate(2-) <=> beta-D-glucose 6-phosphate(2-) in the intracellular. D-glucose-6-phosphate aldose-ketose-isomerase (EC 5.3.1.9), encoded by Krad_1463 or MetaCyc_GI4N_762_MONOMER. KEGG R00771, R03321.
- H(+) + beta-D-glucose 6-phosphate(2-) + ADP <=> beta-D-glucose + ATP in the intracellular. ATP:beta-D-glucose 6-phosphotransferase (EC 2.7.1.1, 2.7.1.2), encoded by Krad_0112 or Krad_1071 or Krad_2160 or Krad_3238 or Krad_3239 or Krad_3319 or MetaCyc_GI4N_3552_MONOMER or MetaCyc_GI4N_3553_MONOMER. KEGG R01600.
- beta-D-glucose <=> alpha-D-glucose in the intracellular. D-glucose 1-epimerase (EC 5.1.3.3), encoded by Krad_0282 or Krad_0621 or Krad_3640 or MetaCyc_GI4N_1618_MONOMER or MetaCyc_GI4N_1965_MONOMER or MetaCyc_GI4N_3143_MONOMER. KEGG R01602.
- H(+) + alpha-D-glucose 6-phosphate(2-) + ADP <=> ATP + alpha-D-glucose in the intracellular. ATP:alpha-D-glucose 6-phosphotransferase (EC 2.7.1.1, 2.7.1.2), encoded by Krad_0112 or Krad_1071 or Krad_2160 or Krad_3238 or Krad_3239 or Krad_3319. KEGG R01786.
- an oligophosphate + alpha-D-glucose <=> an oligophosphate + alpha-D-glucose 6-phosphate(2-) in the intracellular. Polyphosphate:D-glucose 6-phosphotransferase (EC 2.7.1.63), encoded by Krad_3319 or Krad_0112 or Krad_1071 or Krad_2160 or Krad_3238 or Krad_3239. KEGG R02189.
- beta-D-glucose + an oligophosphate <=> an oligophosphate + beta-D-glucose 6-phosphate(2-) in the intracellular. Polyphosphate:D-glucose 6-phosphotransferase (EC 2.7.1.63), encoded by Krad_3319 or Krad_0112 or Krad_1071 or Krad_2160 or Krad_3238 or Krad_3239. KEGG R02187.
- H2O + arbutin 6-phosphate <=> hydroquinone + beta-D-glucose 6-phosphate(2-) in the intracellular. Arbutin 6-phosphate glucohydrolase (EC 3.2.1.86), encoded by Krad_0265. KEGG R05133.
- H2O + salicin-6-phosphate <=> salicyl alcohol + beta-D-glucose 6-phosphate(2-) in the intracellular. Salicin 6-phosphate glucohydrolase (EC 3.2.1.86), encoded by Krad_0265. KEGG R05134.
- H(+) + AMP + beta-D-glucose 6-phosphate(2-) <=> beta-D-glucose + ADP in the intracellular. ADP:D-glucose 6-phosphotransferase (EC 2.7.1.147), encoded by Krad_0112 or Krad_1071 or Krad_2160 or Krad_3238 or Krad_3239 or Krad_3319. KEGG R09086.
- H2O + alpha-D-glucose 6-phosphate(2-) <=> phosphate + alpha-D-glucose in the intracellular. alpha-D-Glucose 6-phosphate phosphohydrolase (EC 3.1.3.9), encoded by Krad_0112 or Krad_1071 or Krad_2160 or Krad_3238 or Krad_3239 or Krad_3319. KEGG R01788.
- H(+) + AMP + alpha-D-glucose 6-phosphate(2-) <=> ADP + alpha-D-glucose in the intracellular. ADP:D-glucose 6-phosphotransferase (EC 2.7.1.147), encoded by Krad_0112 or Krad_1071 or Krad_2160 or Krad_3238 or Krad_3239 or Krad_3319. KEGG R09085.
- H(+) + AMP + D-fructofuranose 1,6-bisphosphate(4-) <=> ADP + beta-D-fructofuranose 6-phosphate(2-) in the intracellular. ADP:D-fructose-6-phosphate 1-phosphotransferase (EC 2.7.1.146), encoded by Krad_1119 or Krad_2483 or Krad_3234 or Krad_4274. KEGG R05805, R09084.
- 3-phosphonato-D-glyceroyl phosphate(4-) + ADP <=> 3-phospho-D-glycerate + ATP in the intracellular. ATP:3-phospho-D-glycerate 1-phosphotransferase (EC 2.7.2.3), encoded by Krad_2930 or MetaCyc_GI4N_3870_MONOMER. KEGG R01512.